A KEGG organism pathway
Organism: Actinomyces sp. zg-332 (Prokaryotes > Bacteria > Actinomycetota > Actinomyces)
Projected from a reference pathway through KEGG orthologs, so not all of it need apply to this organism.

Reaction sequence 1:
(1) D-Fructose 6-phosphate => D-Glucosamine 6-phosphate. L-Glutamine + D-Fructose 6-phosphate <=> L-Glutamate + D-Glucosamine 6-phosphate (R00768, EC 2.6.1.16). Catalysed by glutamine---fructose-6-phosphate transaminase (isomerizing): glmS (HCQ94_00765).
(2) D-Glucosamine 6-phosphate <=> alpha-D-Glucosamine 1-phosphate. alpha-D-Glucosamine 1-phosphate <=> D-Glucosamine 6-phosphate (R02060, EC 5.4.2.10). Catalysed by phosphoglucosamine mutase: HCQ94_00745.
(3) alpha-D-Glucosamine 1-phosphate => N-Acetyl-alpha-D-glucosamine 1-phosphate. Acetyl-CoA + alpha-D-Glucosamine 1-phosphate <=> CoA + N-Acetyl-alpha-D-glucosamine 1-phosphate (R05332, EC 2.3.1.157). Catalysed by bifunctional UDP-N-acetylglucosamine pyrophosphorylase / glucosamine-1-phosphate N-acetyltransferase: glmU (HCQ94_00860).
(4) N-Acetyl-alpha-D-glucosamine 1-phosphate => UDP-N-acetyl-alpha-D-glucosamine. UTP + N-Acetyl-alpha-D-glucosamine 1-phosphate <=> Diphosphate + UDP-N-acetyl-alpha-D-glucosamine (R00416, EC 2.7.7.23). Catalysed by bifunctional UDP-N-acetylglucosamine pyrophosphorylase / glucosamine-1-phosphate N-acetyltransferase: glmU.
(5) UDP-N-acetyl-alpha-D-glucosamine => UDP-N-acetyl-3-(1-carboxyvinyl)-D-glucosamine. Phosphoenolpyruvate + UDP-N-acetyl-alpha-D-glucosamine <=> UDP-N-acetyl-3-(1-carboxyvinyl)-D-glucosamine + Orthophosphate (R00660, EC 2.5.1.7). Catalysed by UDP-N-acetylglucosamine 1-carboxyvinyltransferase: murA (HCQ94_04705).
(6) UDP-N-acetyl-3-(1-carboxyvinyl)-D-glucosamine => UDP-N-acetylmuramate. UDP-N-acetylmuramate + NAD+ <=> UDP-N-acetyl-3-(1-carboxyvinyl)-D-glucosamine + NADH + H+ (R03191, EC 1.3.1.98). Catalysed by UDP-N-acetylmuramate dehydrogenase: HCQ94_05390. Alternatively: UDP-N-acetylmuramate + NADP+ <=> UDP-N-acetyl-3-(1-carboxyvinyl)-D-glucosamine + NADPH + H+ (R03192, EC 1.3.1.98). Catalysed by UDP-N-acetylmuramate dehydrogenase: HCQ94_05390.

Reaction sequence 2:
(1) alpha-D-Glucose => alpha-D-Glucose 6-phosphate. ATP + alpha-D-Glucose <=> ADP + alpha-D-Glucose 6-phosphate (R01786, EC 2.7.1.2). Catalysed by glucokinase: HCQ94_02765.
(2) alpha-D-Glucose 6-phosphate <=> D-Glucose 1-phosphate. D-Glucose 1-phosphate <=> alpha-D-Glucose 6-phosphate (R00959, EC 5.4.2.2). Catalysed by phosphoglucomutase: HCQ94_05820.
(3) D-Glucose 1-phosphate <=> UDP-glucose. UTP + D-Glucose 1-phosphate <=> Diphosphate + UDP-glucose (R00289, EC 2.7.7.9). Catalysed by UTP--glucose-1-phosphate uridylyltransferase: HCQ94_01195.

Reaction sequence 3:
(1) alpha-D-Galactose => alpha-D-Galactose 1-phosphate. ATP + alpha-D-Galactose <=> ADP + alpha-D-Galactose 1-phosphate (R01092, EC 2.7.1.6). Catalysed by galactokinase: galK (HCQ94_05215).
(2) alpha-D-Galactose 1-phosphate <=> UDP-alpha-D-galactose. UDP-glucose + alpha-D-Galactose 1-phosphate <=> D-Glucose 1-phosphate + UDP-alpha-D-galactose (R00955, EC 2.7.7.12). Catalysed by UDPglucose--hexose-1-phosphate uridylyltransferase: galT (HCQ94_05220).

Reaction sequence 4:
(1) UDP-glucose <=> UDP-alpha-D-galactose (R00291, EC 5.1.3.2). Catalysed by UDP-glucose 4-epimerase: galE (HCQ94_01655).
(2) UDP-alpha-D-galactose <=> UDP-alpha-D-galactofuranose (R00505, EC 5.4.99.9). Catalysed by UDP-galactopyranose mutase: glf (HCQ94_02205).

Further reactions:
* UDP-glucose => UDP-glucuronate. UDP-glucose + H2O + 2 NAD+ <=> UDP-glucuronate + 2 NADH + 2 H+ (R00286, EC 1.1.1.22). Catalysed by UDPglucose 6-dehydrogenase: HCQ94_01065.
* D-Mannose 6-phosphate <=> D-Mannose 1-phosphate (R01818, EC 5.4.2.8). Catalysed by phosphomannomutase: HCQ94_05205.
* alpha-D-Glucose 6-phosphate <=> beta-D-Fructose 6-phosphate (R02740, EC 5.3.1.9). Catalysed by glucose-6-phosphate isomerase: HCQ94_03765.
* alpha-D-Glucose 6-phosphate <=> D-Fructose 6-phosphate (R13199, EC 5.3.1.9). Catalysed by glucose-6-phosphate isomerase: HCQ94_03765.
* UDP-L-arabinose <=> UDP-L-arabinofuranose (R09009, EC 5.4.99.9). Catalysed by UDP-galactopyranose mutase: glf.

The pathway described above: Amino sugar and nucleotide sugar metabolism - Actinomyces sp. zg-332
KEGG pathway actm00520
Class: Metabolism > Glycan biosynthesis and metabolism

Modules complete in this genome:
* UDP-Glc biosynthesis, Glc => UDP-Glc (M00549)
* UDP-Gal biosynthesis, Gal => UDP-Gal (M00554)
* UDP-GlcNAc biosynthesis, prokaryotes, Fru-6P => UDP-GlcNAc (M00909)
* UDP-MurNAc biosynthesis, Fru-6P => UDP-MurNAc (M00995)
* UDP-Galf biosynthesis, UDP-Glc => UDP-Galf (M01004)
